One subsystem of Generated by homology with MetaCyc database (JunGeng/Microbiota-D3), a genome-scale metabolic model of an organism or community that the file does not name: 3 reactions and 4 genes.

1. glucokinase;alpha-D-glucopyranose 6-kinase;ATP:D-glucose 6-phosphotransferase;hexokinase, EC 2.7.1.1, 2.7.1.2
   ATP + D-Glucose => ADP + D-glucose-6-phosphate + H+  (system)
   Genes: WP_012743688.1

2. phosphohexose isomerase;phosphoglucose isomerase;glucose-6-phosphate isomerase;Glucose-6-phosphate isomerase;glucose 6-phosphate isomerase, EC 5.3.1.9
   D-glucose-6-phosphate <=> beta-D-fructofuranose 6-phosphate  (system)
   Genes: WP_041253778.1

3. fructokinase;ATP:D-fructose 6-phosphotransferase;manno(fructo)kinase, EC 2.7.1.4
   ATP + beta-D-fructofuranose => ADP + beta-D-fructofuranose 6-phosphate + H+  (system)
   Genes: WP_012741183.1 or WP_012742272.1

Subsystem: sucrose degradation III (sucrose invertase)